One subsystem of AGORA2 Enterococcus faecalis 1448E03, a genome-scale metabolic model of Enterococcus faecalis 1448E03, version 2.01: 11 reactions and 13 genes.

reaction | equation | compartment | EC | gene rule | PMID
3-deoxy-D-arabino-heptulosonate 7-phosphate synthetase | D-Erythrose 4-phosphate + H2O + Phosphoenolpyruvate → 2-Dehydro-3-deoxy-D-arabino-heptonate 7-phosphate + phosphate | cytosol | 4.1.2.15 | unknown genes and Q9G_RS10790 | -
3-dehydroquinate synthase | 2-Dehydro-3-deoxy-D-arabino-heptonate 7-phosphate → 3-Dehydroquinate + phosphate | cytosol | 4.2.3.4 | Q9G_RS10795 | -
3-dehydroquinate dehydratase, irreversible | 3-Dehydroquinate → 3-Dehydroshikimate + H2O | cytosol | 4.2.1.10 | Q9G_RS11645 | -
shikimate dehydrogenase | 3-Dehydroshikimate + H+ + NADPH ⇌ NADP+ + Shikimate | cytosol | 1.1.1.25 | Q9G_RS10785 | -
shikimate kinase | ATP + Shikimate → ADP + H+ + Shikimate 5-phosphate | cytosol | 2.7.1.71 | 1151193.3.1438_1.peg | -
3-phosphoshikimate 1-carboxyvinyltransferase | Phosphoenolpyruvate + Shikimate 5-phosphate ⇌ 5-O-(1-Carboxyvinyl)-3-phosphoshikimate + phosphate | cytosol | 2.5.1.19 | 1151193.3.1437.peg | -
chorismate synthase | 5-O-(1-Carboxyvinyl)-3-phosphoshikimate → chorismate + phosphate | cytosol | 4.2.3.5 | 1151193.3.1435.peg | -
chorismate mutase | chorismate → Prephenate | cytosol | 5.4.99.5 | 1151193.3.1439_10_13.peg or 1151193.3.2428_10.peg or 1151193.3.270_10.peg | -
L-arogenate:2-oxoglutarate aminotransferase | L-Arogenate + Oxaloacetate ⇌ L-aspartate + Prephenate | cytosol | 2.6.1.57 | 1151193.3.1581_18.peg or 1151193.3.1988_21.peg or 1151193.3.825_21.peg | -
prephenate dehydratase | H+ + Prephenate → CO2 + H2O + keto-phenylpyruvate | cytosol | 4.2.1.51 | 1151193.3.1439_10_13.peg | -
Phenylalanine Transaminase | 2-Oxoglutarate + L-phenylalanine ⇌ L-glutamate + keto-phenylpyruvate | cytosol | 2.6.1.1, 2.6.1.42, 2.6.1.5, 2.6.1.57, 2.6.1.58, 2.6.1.9 | 1151193.3.1581_18.peg or 1151193.3.1988_21.peg or 1151193.3.825_21.peg | -

Subsystem: Phenylalanine metabolism